Tyrosine metabolism in Bifidobacterium adolescentis ATCC 15703
Subsystem of AGORA 1.03 Bifidobacterium adolescentis ATCC 15703, a genome-scale metabolic model of Bifidobacterium adolescentis ATCC 15703. It holds 3 reactions and 3 genes.

- L-Arogenate + NAD+ <=> CO2 + NADH + L-tyrosine in the cytosol. Arogenate dehydrogenase (NAD+), encoded by 367928.6.peg.1145.
- L-Arogenate + NADP+ <=> CO2 + NADPH + L-tyrosine in the cytosol. Arogenate dehydrogenase (NADP+), encoded by 367928.17.peg.1152.
- 2-Oxoglutarate + L-tyrosine <=> 3-(4-hydroxyphenyl)pyruvate + L-glutamate(1-) in the cytosol. Tyrosine Transaminase (EC 2.6.1.1, 2.6.1.5, 2.6.1.57), encoded by 367928.6.peg.1208.